A KEGG organism pathway
Organism: Microcystis sp. BLCC-F210 (Prokaryotes > Bacteria > Cyanobacteriota > Microcystis)
Derived from the reference map by orthology, which does not show that the pathway is active here.
Only part of this genome's gene assignments is listed here.

Reactions
- L-Methionine => S-Adenosyl-L-methionine. Orthophosphate + Diphosphate + S-Adenosyl-L-methionine <=> ATP + L-Methionine + H2O (R00177, EC 2.5.1.6). Catalysed by S-adenosylmethionine synthetase: metK (ACE3JL_03475).

Name of this pathway: Biosynthesis of various plant secondary metabolites - Microcystis sp. BLCC-F210
KEGG pathway mibl00999
Class: Metabolism > Biosynthesis of other secondary metabolites
